One subsystem of blankName (saracardoso/Metabolic_Models), a genome-scale metabolic model of Homo sapiens: 14 reactions and 19 genes.

1. MAR03164, EC 4.2.1.17
   crotonyl-CoA + H2O -> (S)-3-hydroxybutyryl-CoA  (mitochondria)
   Genes: HADHA and EHHADH and ECHS1
   Evidence: PMID 1735445, 8012501, 8188243, 13295248

2. MAR03166, EC 1.1.1.35, 1.1.1.211
   (S)-3-hydroxybutyryl-CoA + NAD+ -> acetoacetyl-CoA + H+ + NADH  (mitochondria)
   Genes: HSD17B10 and HADHA and HADH
   Evidence: PMID 10231530, 10329704, 1651711, 1735445, 6773478, 7150615, 8188243, 8687463, 9553139, 8687463, 10231530

3. MAR03885, EC 2.3.1.9
   acetoacetyl-CoA + CoA <-> 2 acetyl-CoA  (mitochondria)
   Genes: ACAT1
   Evidence: PMID 10064897, 10806397, 1121274, 11330060, 15733928, 1679347, 16927236, 17236799, 1735445, 1979337, 3194209, 6131897, 6378901, 7911016, 8241273, 3709573

4. MAR04250
   2-amino-3-carboxymuconate semialdehyde -> H+ + H2O + quinolinate  (cytosol)

5. MAR08091, EC 4.1.1.28
   3-hydroxy-L-kynurenine + H+ -> 3-hydroxykynurenamine + CO2  (cytosol)
   Genes: DDC

6. MAR08092, EC 1.4.3.4
   3-hydroxykynurenamine + O2 -> 4,8-dihydroxyquinoline + H+ + H2O2 + NH3  (cytosol)
   Genes: MAOB or MAOA

7. MAR08563, EC 1.2.1.4, 1.2.1.5
   H2O + indole-3-acetaldehyde + NAD+ -> 2 H+ + indoleacetate + NADH  (mitochondria)
   Genes: ALDH2 or ALDH1B1 or ALDH7A1 Closed in the default model.

8. MAR08564, EC 2.6.1.7
   AKG + kynurenine -> 4-(2-aminophenyl)-2,4-dioxobutanoate + glutamate  (cytosol)
   Genes: AADAT or KYAT3 or KYAT1 Closed in the default model.

9. MAR08565
   4-(2-aminophenyl)-2,4-dioxobutanoate -> 4-hydroxy-2-quinolinecarboxylic acid + H2O  (cytosol) Closed in the default model.

10. MAR08566, EC 1.14.14.1
   H+ + melatonin + NADPH + O2 -> 6-hydroxymelatonin + H2O + NADP+  (cytosol)
   Genes: CYP1B1 or CYP1A1 or CYP1A2 or CYP2C19 Closed in the default model.

11. RE2426C, EC 3.4.21.59
   H2O + melatonin -> 6-hydroxymelatonin + 2 H+  (cytosol)
   Evidence: PMID 12044950 Closed in the default model.

12. RE2439C, EC 2.5.1.18
   4 H+ + 3 melatonin + 4 O2- -> 3 formyl-N-acetyl-5-methoxykynurenamine + 2 H2O  (cytosol)
   Evidence: PMID 12044950

13. RE2601C, EC 3.4.15.1
   H2O + melatonin -> H+ + melatonin radical  (cytosol)
   Evidence: PMID 12044950 Closed in the default model.

14. RE2746C
   melatonin radical -> cyclic-3-hydroxymelatonin + H+  (cytosol)
   Evidence: PMID 12044950 Closed in the default model.

Subsystem: Tryptophan metabolism